ML_bin_33_pep (JianfengLiu1/Biohydrogen_GEMs_iMeta): Oxidative Phosphorylation
Organism: an organism or community that the file does not name
12 reactions and 9 genes.
The model file names no subsystems; reactions are grouped by the subsystem or pathway that their identifiers have in BiGG, VMH, KEGG or MetaCyc, so a group may be only a fragment of its pathway.

reaction | equation | compartment | EC | gene rule | PMID
ATP synthase (four protons for one ATP) (periplasm) | ADP [cytosol] + 4 H+ [periplasm] + Phosphate [cytosol] <=> ATP [cytosol] + H2O [cytosol] + 3 H+ [cytosol] | several | 3.6.3.14 | ML_bin_33_GM001275 | -
Calcium transport via ABC system | ATP [cytosol] + Calcium [extracellular space] + H2O [cytosol] => ADP [cytosol] + Calcium [cytosol] + H+ [cytosol] + Phosphate [cytosol] | several | 3.6.3.8 | ML_bin_33_GM002083 | -
Cytochrome oxidase bd (ubiquinol-8: 2 protons) | 2 H+ [cytosol] + 0.5 O2 [cytosol] + Ubiquinol-8 [cytosol] => H2O [cytosol] + 2 H+ [extracellular space] + Ubiquinone-8 [cytosol] | several | - | ML_bin_33_GM000838 and ML_bin_33_GM000839 | -
Cytochrome oxidase bd (ubiquinol-8: 2 protons) (periplasm) | 2 H+ [cytosol] + 0.5 O2 [cytosol] + Ubiquinol-8 [cytosol] => H2O [cytosol] + 2 H+ [periplasm] + Ubiquinone-8 [cytosol] | several | - | ML_bin_33_GM000839 or (ML_bin_33_GM000838 and ML_bin_33_GM000839) | -
D-lactate dehydrogenase | D-Lactate + Ubiquinone-8 => Pyruvate + Ubiquinol-8 | cytosol | - | ML_bin_33_GM000590 | -
Polyphosphate kinase | ATP + Phosphate => ADP + Diphosphate | cytosol | - | ML_bin_33_GM001781 | -
Polyphosphate kinase | ATP + Diphosphate => ADP + Inorganic triphosphate | cytosol | - | ML_bin_33_GM001781 | -
Succinate dehyrdogenase | FADH2 + Ubiquinone-8 => FAD + Ubiquinol-8 | cytosol | - | ML_bin_33_GM001530 | -
Thioredoxin reductase (NADPH) | H+ + NADPH + Oxidized thioredoxin => NADP+ + Reduced thioredoxin | cytosol | 1.6.4.5, 1.8.1.9 | ML_bin_33_GM000181 or (ML_bin_33_GM000181 and ML_bin_33_GM001974) | -
Cytochrome oxidase bd (menaquinol-8: 2 protons) (periplasm) | 2 H+ [cytosol] + Menaquinol 8 [cytosol] + 0.5 O2 [cytosol] => H2O [cytosol] + 2 H+ [periplasm] + Menaquinone 8 [cytosol] | several | - | ML_bin_33_GM000839 | -
NADH dehydrogenase (menaquinone-8 & 3 protons) (periplasm) | 4 H+ [cytosol] + Menaquinone 8 [cytosol] + NADH [cytosol] => 3 H+ [periplasm] + Menaquinol 8 [cytosol] + NAD+ [cytosol] | several | 1.6.5.3 | - | -
Nitrate reductase (Menaquinol-8) (periplasm) | 2 H+ [cytosol] + Menaquinol 8 [cytosol] + Nitrate [cytosol] => H2O [cytosol] + 2 H+ [periplasm] + Menaquinone 8 [cytosol] + Nitrite [cytosol] | several | - | - | -